Pathway: Propanoate metabolism - Mannheimia varigena USDA-ARS-USMARC-1296
KEGG pathway mvi00640
Organism: Mannheimia varigena USDA-ARS-USMARC-1296 (Prokaryotes > Bacteria > other Gammaproteobacteria > Mannheimia)
Genes are placed on KEGG's reference pathway by orthology. The organism may not use every step.
Class: Metabolism > Carbohydrate metabolism

[Reactions]
- 3-Oxopropanoate => Acetyl-CoA. 3-Oxopropanoate + CoA + NAD+ <=> Acetyl-CoA + CO2 + NADH + H+ (R00705, EC 1.2.1.18, 1.2.1.27). Catalysed by malonate-semialdehyde dehydrogenase (acetylating) / methylmalonate-semialdehyde dehydrogenase: X808_1580.
- 3-Oxopropanoate => Acetyl-CoA. 3-Oxopropanoate + CoA + NADP+ <=> Acetyl-CoA + CO2 + NADPH + H+ (R00706, EC 1.2.1.18). Catalysed by malonate-semialdehyde dehydrogenase (acetylating) / methylmalonate-semialdehyde dehydrogenase: X808_1580.
- (Z)-But-2-ene-1,2,3-tricarboxylate <=> (2S,3R)-3-Hydroxybutane-1,2,3-tricarboxylate. (2S,3R)-3-Hydroxybutane-1,2,3-tricarboxylate <=> (Z)-But-2-ene-1,2,3-tricarboxylate + H2O (R04425, EC 4.2.1.99). Catalysed by aconitate hydratase 2 / 2-methylisocitrate dehydratase: X808_10650.
- Propanoyl phosphate <=> Propanoyl-CoA. Propanoyl-CoA + Orthophosphate <=> Propanoyl phosphate + CoA (R00921, EC 2.3.1.8). Catalysed by phosphate acetyltransferase: X808_10420.
- 2-Oxobutanoate <=> Propanoyl-CoA. 2-Oxobutanoate + CoA <=> Propanoyl-CoA + Formate (R06987, EC 2.3.1.54). Catalysed by formate C-acetyltransferase: X808_4860.
- Enzyme N6-(dihydrolipoyl)lysine => Enzyme N6-(lipoyl)lysine. Enzyme N6-(dihydrolipoyl)lysine + NAD+ <=> Enzyme N6-(lipoyl)lysine + NADH + H+ (R07618, EC 1.8.1.4). Catalysed by dihydrolipoyl dehydrogenase: X808_8600.
- Propanoate <=> Propanoyl phosphate. ATP + Propanoate <=> ADP + Propanoyl phosphate (R01353, EC 2.7.2.1). Catalysed by acetate kinase: X808_10430.
- Acetyl-CoA => Malonyl-CoA. ATP + Acetyl-CoA + HCO3- <=> ADP + Orthophosphate + Malonyl-CoA (R00742, EC 6.4.1.2). Catalysed by acetyl-CoA carboxylase, biotin carboxylase subunit: X808_1790; acetyl-CoA carboxylase carboxyl transferase subunit alpha: X808_19930; acetyl-CoA carboxylase carboxyl transferase subunit beta: X808_10820; acetyl-CoA carboxylase biotin carboxyl carrier protein: X808_1800.
- (S)-Methylmalonate semialdehyde => Propanoyl-CoA. (S)-Methylmalonate semialdehyde + CoA + NAD+ <=> Propanoyl-CoA + CO2 + NADH + H+ (R00935, EC 1.2.1.27). Catalysed by malonate-semialdehyde dehydrogenase (acetylating) / methylmalonate-semialdehyde dehydrogenase: X808_1580.
- Succinate <=> Succinyl-CoA. ATP + Succinate + CoA <=> ADP + Orthophosphate + Succinyl-CoA (R00405, EC 6.2.1.5). Catalysed by succinyl-CoA synthetase alpha subunit: X808_12040; succinyl-CoA synthetase beta subunit: X808_12030.
- Glycerone phosphate => Methylglyoxal. Glycerone phosphate <=> Methylglyoxal + Orthophosphate (R01016, EC 4.2.3.3). Catalysed by methylglyoxal synthase: X808_2440.
- Propane-1,2-diol <=> (S)-Lactaldehyde. Propane-1,2-diol + NAD+ <=> (S)-Lactaldehyde + NADH + H+ (R02257, EC 1.1.1.77). Catalysed by lactaldehyde reductase: X808_20800.
